AGORA2 Prevotella amnii DSM 23384 JCM 14753: Glycerophospholipid metabolism
Organism: Prevotella amnii DSM 23384 JCM 14753
95 reactions and 12 genes.
Reactions are grouped by the subsystem they have in other AGORA2 strains.

1. 1-tetradecanoyl-sn-glycerol 3-phosphate O-acyltransferase (n-C12:0), EC 2.3.1.51
   1-acyl-sn-glycerol 3-phosphate(2-) + Dodecanoyl-ACP (n-C12:0ACP) -> acyl carrier protein + 1,2-didodecanoyl-sn-glycerol 3-phosphate  (cytoplasm)
   Genes: F596_RS0105655
   MetaNetX MNXR68311

2. 2-methylbutanoyl-CoA[acyl-carrier-protein] transferase, EC 2.3.1.180
   2-methylbutanoyl-CoA(4-) + acyl carrier protein <-> 2-methylbutanoyl-ACP,2-methylbutyryl-ACP + Coenzyme A  (cytoplasm)
   Genes: F596_RS0105345
   MetaNetX MNXR53357

3. 14-methyl-hexa-decanoyl-ACP[acyl-carrier-protein] transferase, EC 2.3.1.180
   14-methyl-hexa-decanoyl-ACP + Coenzyme A <-> acyl carrier protein + fa12coa,Anteiso-C17:0 CoA Anteisoheptadecanoyl-CoA  (cytoplasm)
   Genes: F596_RS0105345
   MetaNetX MNXR53361

4. 12-methyl-tetra-decanoyl-ACP[acyl-carrier-protein] transferase, EC 2.3.1.180
   12-methyl-tetra-decanoyl-ACP + Coenzyme A <-> acyl carrier protein + fa4coa,Anteiso-C15:0 CoA Anteisopentadecanoyl-CoA  (cytoplasm)
   Genes: F596_RS0105345
   MetaNetX MNXR53360

5. 2-methylpropionyl-CoA[acyl-carrier-protein] transferase, EC 2.3.1.180
   acyl carrier protein + isobutyryl-CoA(4-) <-> 2-methylpropionyl-ACP,isobutyryl-ACP + Coenzyme A  (cytoplasm)
   Genes: F596_RS0105345
   MetaNetX MNXR53359

6. 14-methyl-pentadecanoyl-ACP[acyl-carrier-protein] transferase, EC 2.3.1.180
   14-methyl-pentadecanoyl-ACP + Coenzyme A <-> acyl carrier protein + fa6coa,Iso-C16:0 CoA Isohexadecanoyl-CoA  (cytoplasm)
   Genes: F596_RS0105345
   MetaNetX MNXR53365

7. 15-methyl-hexa-decanoyl-ACP[acyl-carrier-protein] transferase, EC 2.3.1.180
   15-methyl-hexa-decanoyl-ACP + Coenzyme A <-> acyl carrier protein + fa11coa, Iso-C17:0 CoA Isoheptadecanoyl-CoA  (cytoplasm)
   Genes: F596_RS0105345
   MetaNetX MNXR53363

8. 13-methyl-tetra-decanoyl-ACP[acyl-carrier-protein] transferase, EC 2.3.1.180
   13-methyl-tetra-decanoyl-ACP + Coenzyme A <-> acyl carrier protein + fa3coa,Iso-C15:0 CoA Isopentadecanoyl-CoA  (cytoplasm)
   Genes: F596_RS0105345
   MetaNetX MNXR53362

9. 12-methyl-tridecanoyl-ACP[acyl-carrier-protein] transferase, EC 2.3.1.180
   12-methyl-tridecanoyl-ACP + Coenzyme A <-> acyl carrier protein + fa1coa,Iso-C14:0 CoA Isotetradecanoyl-CoA  (cytoplasm)
   Genes: F596_RS0105345
   MetaNetX MNXR53364

10. 3-methylbutanoyl-CoA[acyl-carrier-protein] transferase, EC 2.3.1.180
   acyl carrier protein + Isovaleryl-CoA <-> 3-methylbutanoyl-ACP,isovaleryl-ACP + Coenzyme A  (cytoplasm)
   Genes: F596_RS0105345
   MetaNetX MNXR53358

11. hexadecanoyl-ACP[acyl-carrier-protein] transferase, EC 2.3.1.180
   Coenzyme A + Palmitoyl-ACP (n-C16:0ACP) <-> acyl carrier protein + Palmitoyl-CoA (n-C16:0CoA)  (cytoplasm)
   Genes: F596_RS0105345
   MetaNetX MNXR78083

12. stearyl-ACP[acyl-carrier-protein] transferase, EC 2.3.1.180
   Coenzyme A + Octadecanoyl-ACP (n-C18:0ACP) <-> acyl carrier protein + Stearoyl-CoA (n-C18:0CoA)  (cytoplasm)
   Genes: F596_RS0105345
   MetaNetX MNXR53368

13. tetradecanoyl-ACP[acyl-carrier-protein] transferase, EC 2.3.1.180
   Coenzyme A + Myristoyl-ACP (n-C14:0ACP) <-> acyl carrier protein + Tetradecanoyl-CoA (n-C14:0CoA)  (cytoplasm)
   Genes: F596_RS0105345
   MetaNetX MNXR53366

14. myristoyl-1-acylglycerol-3-phosphate O-acyltransferase, EC 2.3.1.51
   1-tetradecanoyl-sn-glycerol 3-phosphate + Tetradecanoyl-CoA (n-C14:0CoA) -> Coenzyme A + 1,2-ditetradecanoyl-sn-glycerol 3-phosphate  (cytoplasm)
   Genes: F596_RS0105655
   MetaNetX MNXR94333

15. CDP-diacylglycerol synthetase (n-C14:0), EC 2.7.7.41
   CTP + proton + 1,2-ditetradecanoyl-sn-glycerol 3-phosphate -> CDP-1,2-ditetradecanoylglycerol + Diphosphate  (cytoplasm)
   Genes: F596_RS0102450
   MetaNetX MNXR82152

16. Phosphatidylserine syntase (n-C14:0), EC 2.7.8.8
   CDP-1,2-ditetradecanoylglycerol + L-serine -> CMP + proton + phosphatidylserine (ditetradecanoyl, n-C14:0)  (cytoplasm)
   Genes: F596_RS0101385
   MetaNetX MNXR69813

17. Phosphatidylserine decarboxylase (n-C14:0), EC 4.1.1.65
   proton + phosphatidylserine (ditetradecanoyl, n-C14:0) -> Carbon dioxide + phosphatidylethanolamine (ditetradecanoyl, n-C14:0)  (cytoplasm)
   Genes: F596_RS0101380
   MetaNetX MNXR69802

18. stearoyl-1-acylglycerol-3-phosphate O-acyltransferase, EC 2.3.1.51
   1-octadecanoyl-sn-glycerol 3-phosphate + Stearoyl-CoA (n-C18:0CoA) -> Coenzyme A + 1,2-dioctadecanoyl-sn-glycerol 3-phosphate  (cytoplasm)
   Genes: F596_RS0105655
   MetaNetX MNXR94334

19. CDP-diacylglycerol synthetase (n-C18:0), EC 2.7.7.41
   CTP + proton + 1,2-dioctadecanoyl-sn-glycerol 3-phosphate -> CDP-1,2-dioctadecanoylglycerol + Diphosphate  (cytoplasm)
   Genes: F596_RS0102450
   MetaNetX MNXR82154

20. Phosphatidylglycerol synthase (n-C18:0), EC 2.7.8.5
   CDP-1,2-dioctadecanoylglycerol + Glycerol 3-phosphate -> CMP + proton + Phosphatidylglycerophosphate (dioctadecanoyl, n-C18:0)  (cytoplasm)
   MetaNetX MNXR69698

21. phosphatidylglycerol phosphate phosphatase (n-C18:0), EC 3.1.3.27
   Water + Phosphatidylglycerophosphate (dioctadecanoyl, n-C18:0) -> Phosphatidylglycerol (dioctadecanoyl, n-C18:0) + hydrogenphosphate  (cytoplasm)
   MetaNetX MNXR69686

22. stearoyl-cardiolipin synthase, EC 2.7.8.-
   2 Phosphatidylglycerol (dioctadecanoyl, n-C18:0) <-> cardiolipin (tetraoctadecanoyl, n-C18:0) + Glycerol  (cytoplasm)
   Genes: F596_RS0103665 or F596_RS0108635
   MetaNetX MNXR80555

23. myristoyl-cardiolipin synthase, EC 2.7.8.-
   2 Phosphatidylglycerol (ditetradecanoyl, n-C14:0) <-> cardiolipin (tetratetradecanoyl, n-C14:0) + Glycerol  (cytoplasm)
   Genes: F596_RS0108635 or F596_RS0103665
   MetaNetX MNXR94338

24. palmitoyl-cardiolipin synthase, EC 2.7.8.-
   2 Phosphatidylglycerol (dihexadecanoyl, n-C16:0) <-> cardiolipin (tetrahexadecanoyl, n-C16:0) + Glycerol  (cytoplasm)
   Genes: F596_RS0108635 or F596_RS0103665
   MetaNetX MNXR80553

25. anteisopentadecanoyl-cardiolipin synthase, EC 2.7.8.-
   2 Phosphatidylglycerol (12-methyl-tetradecanoyl, anteiso-C15) <-> cardiolipin (12-methyl-tetradecanoyl, anteiso-C15) + Glycerol  (cytoplasm)
   Genes: F596_RS0103665 or F596_RS0108635
   MetaNetX MNXR80560

26. anteisoheptadecanoyl-cardiolipin synthase, EC 2.7.8.-
   2 Phosphatidylglycerol (14-methyl-hexadecanoyl, anteiso-C17) <-> cardiolipin (14-methyl-hexadecanoyl, anteiso-C17) + Glycerol  (cytoplasm)
   Genes: F596_RS0103665 or F596_RS0108635
   MetaNetX MNXR80557

27. isotetradecanoyl-cardiolipin synthase, EC 2.7.8.-
   2 Phosphatidylglycerol (12-methyltridecanoyl, iso-C14) <-> cardiolipin (12-methyl-tridecanoyl, iso-C14) + Glycerol  (cytoplasm)
   Genes: F596_RS0103665 or F596_RS0108635
   MetaNetX MNXR80558

28. isopentadecanoyl-cardiolipin synthase, EC 2.7.8.-
   2 Phosphatidylglycerol (13-methyltetradecanoyl, iso-C15) <-> cardiolipin (13-methyl-tetradecanoyl, iso-C15) + Glycerol  (cytoplasm)
   Genes: F596_RS0108635 or F596_RS0103665
   MetaNetX MNXR80559

29. isohexadecanoyl-cardiolipin synthase, EC 2.7.8.-
   2 Phosphatidylglycerol (14-methylpentadecanoyl, iso-C16) <-> cardiolipin (14-methyl-pentadecanoyl, iso-C16) + Glycerol  (cytoplasm)
   Genes: F596_RS0108635 or F596_RS0103665
   MetaNetX MNXR80561

30. isoheptadecanoyl-cardiolipin synthase, EC 2.7.8.-
   2 Phosphatidylglycerol (15-methyl-hexadecanoyl, iso-C17) <-> cardiolipin (15-methyl-hexadecanoyl, iso-C17) + Glycerol  (cytoplasm)
   Genes: F596_RS0103665 or F596_RS0108635
   MetaNetX MNXR80556

31. Phosphatidylserine syntase (n-C18:0), EC 2.7.8.8
   CDP-1,2-dioctadecanoylglycerol + L-serine -> CMP + proton + phosphatidylserine (dioctadecanoyl, n-C18:0)  (cytoplasm)
   Genes: F596_RS0101385
   MetaNetX MNXR69817

32. Phosphatidylserine decarboxylase (n-C18:0), EC 4.1.1.65
   proton + phosphatidylserine (dioctadecanoyl, n-C18:0) -> Carbon dioxide + phosphatidylethanolamine (dioctadecanoyl, n-C18:0)  (cytoplasm)
   Genes: F596_RS0101380
   MetaNetX MNXR69806

33. palmitoyl-1-acylglycerol-3-phosphate O-acyltransferase, EC 2.3.1.51
   1-hexadecanoyl-sn-glycerol 3-phosphate + Palmitoyl-CoA (n-C16:0CoA) -> Coenzyme A + 1,2-dihexadecanoyl-sn-glycerol 3-phosphate  (cytoplasm)
   Genes: F596_RS0105655
   MetaNetX MNXR94332

34. CDP-diacylglycerol synthetase (n-C16:0), EC 2.7.7.41
   CTP + proton + 1,2-dihexadecanoyl-sn-glycerol 3-phosphate -> CDP-1,2-dihexadecanoylglycerol + Diphosphate  (cytoplasm)
   Genes: F596_RS0102450
   MetaNetX MNXR82153

35. Phosphatidylserine syntase (n-C16:0), EC 2.7.8.8
   CDP-1,2-dihexadecanoylglycerol + L-serine -> CMP + proton + phosphatidylserine (dihexadecanoyl, n-C16:0)  (cytoplasm)
   Genes: F596_RS0101385
   MetaNetX MNXR69815

36. Phosphatidylserine decarboxylase (n-C16:0), EC 4.1.1.65
   proton + phosphatidylserine (dihexadecanoyl, n-C16:0) -> Carbon dioxide + phosphatidylethanolamine (dihexadecanoyl, n-C16:0)  (cytoplasm)
   Genes: F596_RS0101380
   MetaNetX MNXR69804

37. isotetradecanoyl-1-acylglycerol-3-phosphate O-acyltransferase, EC 2.3.1.51
   1-isotetradecanoyl-sn-glycerol 3-phosphate (12-methyl-tridecanoyl, iso-C14) + fa1coa,Iso-C14:0 CoA Isotetradecanoyl-CoA -> Coenzyme A + proton + 1,2-diisotetradecanoyl-sn-glycerol 3-phosphate (12-methyl-tridecanoyl, iso-C14)  (cytoplasm)
   Genes: F596_RS0105655
   MetaNetX MNXR28673

38. isotetradecanoyl-phosphatidate cytidylyltransferase, EC 2.7.7.41
   CTP + proton + 1,2-diisotetradecanoyl-sn-glycerol 3-phosphate (12-methyl-tridecanoyl, iso-C14) -> CDP-1,2-diisotetradecanoylglycerol (12-methyl-tridecanoyl, iso-C14) + Diphosphate  (cytoplasm)
   Genes: F596_RS0102450
   MetaNetX MNXR80503

39. isotetradecanoyl-CDPdiacylglycerol-serine O-phosphatidyltransferase, EC 2.7.8.8
   CDP-1,2-diisotetradecanoylglycerol (12-methyl-tridecanoyl, iso-C14) + L-serine -> CMP + proton + Phosphatidylserine (12-methyl-tridecanoyl, iso-C14)  (cytoplasm)
   Genes: F596_RS0101385
   MetaNetX MNXR28685

40. isotetradecanoyl-phosphatidylserine decarboxylase, EC 4.1.1.65
   proton + Phosphatidylserine (12-methyl-tridecanoyl, iso-C14) -> Carbon dioxide + Phosphatidylethanolamine (12-methyl-tridecanoyl, iso-C14)  (cytoplasm)
   Genes: F596_RS0101380
   MetaNetX MNXR28691

41. isopentadecanoyl-1-acylglycerol-3-phosphate O-acyltransferase, EC 2.3.1.51
   1-isopentadecanoyl-sn-glycerol 3-phosphate (13-methyl-tetradecanoyl, iso-C15) + fa3coa,Iso-C15:0 CoA Isopentadecanoyl-CoA -> Coenzyme A + proton + 1,2-diisopentadecanoyl-sn-glycerol 3-phosphate (13-methyl-tetradecanoyl, iso-C15)  (cytoplasm)
   Genes: F596_RS0105655
   MetaNetX MNXR28674

42. isopentadecanoyl-phosphatidate cytidylyltransferase, EC 2.7.7.41
   CTP + proton + 1,2-diisopentadecanoyl-sn-glycerol 3-phosphate (13-methyl-tetradecanoyl, iso-C15) -> CDP-1,2-diisopentadecanoylglycerol (13-methyl-tetradecanoyl, iso-C15) + Diphosphate  (cytoplasm)
   Genes: F596_RS0102450
   MetaNetX MNXR80504

43. isopentadecanoyl-CDPdiacylglycerol-serine O-phosphatidyltransferase, EC 2.7.8.8
   CDP-1,2-diisopentadecanoylglycerol (13-methyl-tetradecanoyl, iso-C15) + L-serine -> CMP + proton + Phosphatidylserine (13-methyl-tetradecanoyl, iso-C15)  (cytoplasm)
   Genes: F596_RS0101385
   MetaNetX MNXR28686

44. isopentadecanoyl-phosphatidylserine decarboxylase, EC 4.1.1.65
   proton + Phosphatidylserine (13-methyl-tetradecanoyl, iso-C15) -> Carbon dioxide + Phosphatidylethanolamine (13-methyl-tetradecanoyl, iso-C15)  (cytoplasm)
   Genes: F596_RS0101380
   MetaNetX MNXR28692

45. isoheptadecanoyl-1-acylglycerol-3-phosphate O-acyltransferase, EC 2.3.1.51
   1-isoheptadecanoyl-sn-glycerol 3-phosphate (15-methyl-hexadecanoyl, iso-C17) + fa11coa, Iso-C17:0 CoA Isoheptadecanoyl-CoA -> Coenzyme A + 1,2-diisoheptadecanoyl-sn-glycerol 3-phosphate (15-methyl-hexadecanoyl, iso-C17)  (cytoplasm)
   Genes: F596_RS0105655
   MetaNetX MNXR28672

46. isoheptadecanoyl-phosphatidate cytidylyltransferase, EC 2.7.7.41
   CTP + proton + 1,2-diisoheptadecanoyl-sn-glycerol 3-phosphate (15-methyl-hexadecanoyl, iso-C17) -> CDP-1,2-diisoheptadecanoylglycerol (15-methyl-hexadecanoyl, iso-C17) + Diphosphate  (cytoplasm)
   Genes: F596_RS0102450
   MetaNetX MNXR80501

47. isoheptadecanoyl-CDPdiacylglycerolsn-glycerol-3-phosphate 3-phosphatidyltransferase, EC 2.7.8.5
   CDP-1,2-diisoheptadecanoylglycerol (15-methyl-hexadecanoyl, iso-C17) + Glycerol 3-phosphate -> CMP + proton + Phosphatidylglycerophosphate (15-methyl-hexadecanoyl, iso-C17)  (cytoplasm)
   MetaNetX MNXR28716

48. isoheptadecanoyl-Phosphatidylglycerophosphate phosphohydrolase, EC 3.1.3.27
   Water + Phosphatidylglycerophosphate (15-methyl-hexadecanoyl, iso-C17) -> Phosphatidylglycerol (15-methyl-hexadecanoyl, iso-C17) + hydrogenphosphate  (cytoplasm)
   MetaNetX MNXR28722

49. isoheptadecanoyl-CDPdiacylglycerol-serine O-phosphatidyltransferase, EC 2.7.8.8
   CDP-1,2-diisoheptadecanoylglycerol (15-methyl-hexadecanoyl, iso-C17) + L-serine -> CMP + proton + Phosphatidylserine (15-methyl-hexadecanoyl, iso-C17)  (cytoplasm)
   Genes: F596_RS0101385
   MetaNetX MNXR28683

50. isoheptadecanoyl-phosphatidylserine decarboxylase, EC 4.1.1.65
   proton + Phosphatidylserine (15-methyl-hexadecanoyl, iso-C17) -> Carbon dioxide + Phosphatidylethanolamine (15-methyl-hexadecanoyl, iso-C17)  (cytoplasm)
   Genes: F596_RS0101380
   MetaNetX MNXR28689

51. isoheptadecanoyl-glycerol-3-phosphate O-acyltransferase, EC 2.3.1.15
   Glycerol 3-phosphate + fa11coa, Iso-C17:0 CoA Isoheptadecanoyl-CoA -> 1-isoheptadecanoyl-sn-glycerol 3-phosphate (15-methyl-hexadecanoyl, iso-C17) + Coenzyme A  (cytoplasm)
   MetaNetX MNXR28662

52. isohexadecanoyl-1-acylglycerol-3-phosphate O-acyltransferase, EC 2.3.1.51
   1-isohexadecanoyl-sn-glycerol 3-phosphate (14-methyl-pentadecanoyl, iso-C16) + fa6coa,Iso-C16:0 CoA Isohexadecanoyl-CoA -> Coenzyme A + proton + 1,2-diisohexadecanoyl-sn-glycerol 3-phosphate (14-methyl-pentadecanoyl, iso-C16)  (cytoplasm)
   Genes: F596_RS0105655
   MetaNetX MNXR28676

53. isohexadecanoyl-phosphatidate cytidylyltransferase, EC 2.7.7.41
   CTP + proton + 1,2-diisohexadecanoyl-sn-glycerol 3-phosphate (14-methyl-pentadecanoyl, iso-C16) -> CDP-1,2-diisohexadecanoylglycerol (14-methyl-pentadecanoyl, iso-C16) + Diphosphate  (cytoplasm)
   Genes: F596_RS0102450
   MetaNetX MNXR80506

54. isohexadecanoyl-CDPdiacylglycerol-serine O-phosphatidyltransferase, EC 2.7.8.8
   CDP-1,2-diisohexadecanoylglycerol (14-methyl-pentadecanoyl, iso-C16) + L-serine -> CMP + proton + Phosphatidylserine (14-methyl-pentadecanoyl, iso-C16)  (cytoplasm)
   Genes: F596_RS0101385
   MetaNetX MNXR28688

55. isohexadecanoyl-phosphatidylserine decarboxylase, EC 4.1.1.65
   proton + Phosphatidylserine (14-methyl-pentadecanoyl, iso-C16) -> Carbon dioxide + Phosphatidylethanolamine (14-methyl-pentadecanoyl, iso-C16)  (cytoplasm)
   Genes: F596_RS0101380
   MetaNetX MNXR28694

56. anteisopentadecanoyl-1-acylglycerol-3-phosphate O-acyltransferase, EC 2.3.1.51
   1-anteisopentadecanoyl-sn-glycerol 3-phosphate (12-methyl-tetradecanoyl, anteiso-C15) + fa4coa,Anteiso-C15:0 CoA Anteisopentadecanoyl-CoA -> Coenzyme A + proton + 1,2-dianteisopentadecanoyl-sn-glycerol 3-phosphate (12-methyl-tetradecanoyl, anteiso-C15)  (cytoplasm)
   Genes: F596_RS0105655
   MetaNetX MNXR28675

57. anteisopentadecanoyl-phosphatidate cytidylyltransferase, EC 2.7.7.41
   CTP + proton + 1,2-dianteisopentadecanoyl-sn-glycerol 3-phosphate (12-methyl-tetradecanoyl, anteiso-C15) -> CDP-1,2-dianteisopentadecanoylglycerol (12-methyl-tetradecanoyl, anteiso-C15) + Diphosphate  (cytoplasm)
   Genes: F596_RS0102450
   MetaNetX MNXR80505

58. anteisopentadecanoyl-CDPdiacylglycerol-serine O-phosphatidyltransferase, EC 2.7.8.8
   CDP-1,2-dianteisopentadecanoylglycerol (12-methyl-tetradecanoyl, anteiso-C15) + L-serine -> CMP + proton + Phosphatidylserine (12-methyl-tetradecanoyl, anteiso-C15)  (cytoplasm)
   Genes: F596_RS0101385
   MetaNetX MNXR28687

59. anteisopentadecanoyl-phosphatidylserine decarboxylase, EC 4.1.1.65
   proton + Phosphatidylserine (12-methyl-tetradecanoyl, anteiso-C15) -> Carbon dioxide + Phosphatidylethanolamine (12-methyl-tetradecanoyl, anteiso-C15)  (cytoplasm)
   Genes: F596_RS0101380
   MetaNetX MNXR28693

60. anteisoheptadecanoyl-1-acylglycerol-3-phosphate O-acyltransferase, EC 2.3.1.51
   1-anteisoheptadecanoyl-sn-glycerol 3-phosphate (14-methyl-hexadecanoyl, anteiso-C17) + fa12coa,Anteiso-C17:0 CoA Anteisoheptadecanoyl-CoA -> Coenzyme A + 1,2-dianteisoheptadecanoyl-sn-glycerol 3-phosphate (14-methyl-hexadecanoyl, anteiso-C17)  (cytoplasm)
   Genes: F596_RS0105655
   MetaNetX MNXR28671

61. anteisoheptadecanoyl-phosphatidate cytidylyltransferase, EC 2.7.7.41
   CTP + proton + 1,2-dianteisoheptadecanoyl-sn-glycerol 3-phosphate (14-methyl-hexadecanoyl, anteiso-C17) -> CDP-1,2-dianteisoheptadecanoylglycerol (14-methyl-hexadecanoyl, anteiso-C17) + Diphosphate  (cytoplasm)
   Genes: F596_RS0102450
   MetaNetX MNXR80502

62. anteisoheptadecanoyl-CDPdiacylglycerolsn-glycerol-3-phosphate 3-phosphatidyltransferase, EC 2.7.8.5
   CDP-1,2-dianteisoheptadecanoylglycerol (14-methyl-hexadecanoyl, anteiso-C17) + Glycerol 3-phosphate -> CMP + proton + Phosphatidylglycerophosphate (14-methyl-hexadecanoyl, anteiso-C17)  (cytoplasm)
   MetaNetX MNXR28717

63. anteisoheptadecanoyl-Phosphatidylglycerophosphate phosphohydrolase, EC 3.1.3.27
   Water + Phosphatidylglycerophosphate (14-methyl-hexadecanoyl, anteiso-C17) -> Phosphatidylglycerol (14-methyl-hexadecanoyl, anteiso-C17) + hydrogenphosphate  (cytoplasm)
   MetaNetX MNXR28723

64. anteisoheptadecanoyl-CDPdiacylglycerol-serine O-phosphatidyltransferase, EC 2.7.8.8
   CDP-1,2-dianteisoheptadecanoylglycerol (14-methyl-hexadecanoyl, anteiso-C17) + L-serine -> CMP + proton + Phosphatidylserine (14-methyl-hexadecanoyl, anteiso-C17)  (cytoplasm)
   Genes: F596_RS0101385
   MetaNetX MNXR28684

65. anteisoheptadecanoyl-phosphatidylserine decarboxylase, EC 4.1.1.65
   proton + Phosphatidylserine (14-methyl-hexadecanoyl, anteiso-C17) -> Carbon dioxide + Phosphatidylethanolamine (14-methyl-hexadecanoyl, anteiso-C17)  (cytoplasm)
   Genes: F596_RS0101380
   MetaNetX MNXR28690

66. anteisoheptadecanoyl-glycerol-3-phosphate O-acyltransferase, EC 2.3.1.15
   fa12coa,Anteiso-C17:0 CoA Anteisoheptadecanoyl-CoA + Glycerol 3-phosphate -> 1-anteisoheptadecanoyl-sn-glycerol 3-phosphate (14-methyl-hexadecanoyl, anteiso-C17) + Coenzyme A  (cytoplasm)
   MetaNetX MNXR28663

67. CDP-diacylglycerol synthetase (n-C12:0), EC 2.7.7.41
   CTP + proton + 1,2-didodecanoyl-sn-glycerol 3-phosphate -> CDP-1,2-didodecanoylglycerol + Diphosphate  (cytoplasm)
   Genes: F596_RS0102450
   MetaNetX MNXR68647

68. Phosphatidylserine syntase (n-C12:0), EC 2.7.8.8
   CDP-1,2-didodecanoylglycerol + L-serine -> CMP + proton + phosphatidylserine (didodecanoyl, n-C12:0)  (cytoplasm)
   Genes: F596_RS0101385
   MetaNetX MNXR69812

69. Phosphatidylserine decarboxylase (n-C12:0), EC 4.1.1.65
   proton + phosphatidylserine (didodecanoyl, n-C12:0) -> Carbon dioxide + phosphatidylethanolamine (didodecanoyl, n-C12:0)  (cytoplasm)
   Genes: F596_RS0101380
   MetaNetX MNXR84034

70. 1-tetradecanoyl-sn-glycerol 3-phosphate O-acyltransferase (n-C14:0), EC 2.3.1.51
   1-tetradecanoyl-sn-glycerol 3-phosphate + Myristoyl-ACP (n-C14:0ACP) -> acyl carrier protein + 1,2-ditetradecanoyl-sn-glycerol 3-phosphate  (cytoplasm)
   Genes: F596_RS0105655
   MetaNetX MNXR81582

71. 1-tetradec-7-enoyl-sn-glycerol 3-phosphate O-acyltransferase (n-C14:1), EC 2.3.1.51
   1-tetradec-7-enoyl-sn-glycerol 3-phosphate + cis-tetradec-7-enoyl-[acyl-carrier protein] (n-C14:1) -> acyl carrier protein + 1,2-ditetradec-7-enoyl-sn-glycerol 3-phosphate  (cytoplasm)
   Genes: F596_RS0105655
   MetaNetX MNXR68313

72. CDP-diacylglycerol synthetase (n-C14:1), EC 2.7.7.41
   CTP + proton + 1,2-ditetradec-7-enoyl-sn-glycerol 3-phosphate -> CDP-1,2-ditetradec-7-enoylglycerol + Diphosphate  (cytoplasm)
   Genes: F596_RS0102450
   MetaNetX MNXR68649

73. Phosphatidylserine syntase (n-C14:1), EC 2.7.8.8
   CDP-1,2-ditetradec-7-enoylglycerol + L-serine -> CMP + proton + phosphatidylserine (ditetradec-7-enoyl, n-C14:1)  (cytoplasm)
   Genes: F596_RS0101385
   MetaNetX MNXR69814

74. Phosphatidylserine decarboxylase (n-C14:1), EC 4.1.1.65
   proton + phosphatidylserine (ditetradec-7-enoyl, n-C14:1) -> Carbon dioxide + phosphatidylethanolamine (ditetradec-7-enoyl, n-C14:1)  (cytoplasm)
   Genes: F596_RS0101380
   MetaNetX MNXR94266

75. 1-hexadecanoyl-sn-glycerol 3-phosphate O-acyltransferase (n-C16:0), EC 2.3.1.51
   1-hexadecanoyl-sn-glycerol 3-phosphate + Palmitoyl-ACP (n-C16:0ACP) -> acyl carrier protein + 1,2-dihexadecanoyl-sn-glycerol 3-phosphate  (cytoplasm)
   Genes: F596_RS0105655
   MetaNetX MNXR81583

76. 1-hexadec-7-enoyl-sn-glycerol 3-phosphate O-acyltransferase (n-C16:1), EC 2.3.1.51
   1-hexadec-9-enoyl-sn-glycerol 3-phosphate + cis-hexadec-9-enoyl-[acyl-carrier protein] (n-C16:1) -> acyl carrier protein + 1,2-dihexadec-9-enoyl-sn-glycerol 3-phosphate  (cytoplasm)
   Genes: F596_RS0105655
   MetaNetX MNXR81585

77. CDP-diacylglycerol synthetase (n-C16:1), EC 2.7.7.41
   CTP + proton + 1,2-dihexadec-9-enoyl-sn-glycerol 3-phosphate -> CDP-1,2-dihexadec-9-enoylglycerol + Diphosphate  (cytoplasm)
   Genes: F596_RS0102450
   MetaNetX MNXR68652

78. Phosphatidylserine syntase (n-C16:1), EC 2.7.8.8
   CDP-1,2-dihexadec-9-enoylglycerol + L-serine -> CMP + proton + phosphatidylserine (dihexadec-9-enoyl, n-C16:1)  (cytoplasm)
   Genes: F596_RS0101385
   MetaNetX MNXR69816

79. Phosphatidylserine decarboxylase (n-C16:1), EC 4.1.1.65
   proton + phosphatidylserine (dihexadec-9-enoyl, n-C16:1) -> Carbon dioxide + phosphatidylethanolamine (dihexadec-9enoyl, n-C16:1)  (cytoplasm)
   Genes: F596_RS0101380
   MetaNetX MNXR84036

80. 1-octadec-7-enoyl-sn-glycerol 3-phosphate O-acyltransferase (n-C18:1), EC 2.3.1.51
   1-octadec-11-enoyl-sn-glycerol 3-phosphate + cis-octadec-11-enoyl-[acyl-carrier protein] (n-C18:1) -> acyl carrier protein + 1,2-dioctadec-11-enoyl-sn-glycerol 3-phosphate  (cytoplasm)
   Genes: F596_RS0105655
   MetaNetX MNXR81588

81. CDP-diacylglycerol synthetase (n-C18:1), EC 2.7.7.41
   CTP + proton + 1,2-dioctadec-11-enoyl-sn-glycerol 3-phosphate -> CDP-1,2-dioctadec-11-enoylglycerol + Diphosphate  (cytoplasm)
   Genes: F596_RS0102450
   MetaNetX MNXR68654

82. Phosphatidylserine syntase (n-C18:1), EC 2.7.8.8
   CDP-1,2-dioctadec-11-enoylglycerol + L-serine -> CMP + proton + phosphatidylserine (dioctadec-11-enoyl, n-C18:1)  (cytoplasm)
   Genes: F596_RS0101385
   MetaNetX MNXR69818

83. Phosphatidylserine decarboxylase (n-C18:1), EC 4.1.1.65
   proton + phosphatidylserine (dioctadec-11-enoyl, n-C18:1) -> Carbon dioxide + phosphatidylethanolamine (dioctadec-11-enoyl, n-C18:1)  (cytoplasm)
   Genes: F596_RS0101380
   MetaNetX MNXR69807

84. Glycerophosphodiester Phosphodiesterase (Glycerophosphocholine), EC 3.1.4.2, 3.1.4.46
   sn-Glycero-3-phosphocholine + Water -> Choline + Glycerol 3-phosphate + proton  (cytoplasm)
   Genes: F596_RS0102375
   Rhea 16064; KEGG R01030; MetaNetX MNXR100410

85. glycerol-3-phosphate acyltransferase (C18:0), EC 2.3.1.15
   Glycerol 3-phosphate + Octadecanoyl-ACP (n-C18:0ACP) -> 1-octadecanoyl-sn-glycerol 3-phosphate + acyl carrier protein  (cytoplasm)
   MetaNetX MNXR82926

86. 1-octadecanoyl-sn-glycerol 3-phosphate O-acyltransferase (n-C18:0), EC 2.3.1.51
   1-octadecanoyl-sn-glycerol 3-phosphate + Octadecanoyl-ACP (n-C18:0ACP) -> acyl carrier protein + 1,2-dioctadecanoyl-sn-glycerol 3-phosphate  (cytoplasm)
   Genes: F596_RS0105655
   MetaNetX MNXR81586

87. Glycerol-3-Phosphate Dehydrogenase (NAD), EC 1.1.1.94
   Glycerol 3-phosphate + Nicotinamide adenine dinucleotide <-> Dihydroxyacetone phosphate + proton + Nicotinamide adenine dinucleotide - reduced  (cytoplasm)
   Genes: F596_RS0106330
   MetaNetX MNXR2438

88. Alkaline Phosphatase, EC 3.1.3.1
   Dihydroxyacetone phosphate + Water -> glycerone + hydrogenphosphate  (cytoplasm)
   Genes: F596_RS0109755
   MetaNetX MNXR662

89. glycerol-3-phosphate dehydrogenase (NADP), EC 1.1.1.94
   Glycerol 3-phosphate + Nicotinamide adenine dinucleotide phosphate -> Dihydroxyacetone phosphate + proton + Nicotinamide adenine dinucleotide phosphate - reduced  (cytoplasm)
   Genes: F596_RS0106330
   Rhea 11099; KEGG R00844; MetaNetX MNXR99877

90. glycerol-3-phosphate dehydrogenase (ubiquinone-8), EC 1.1.99.5
   Glycerol 3-phosphate + Ubiquinone-8 -> Dihydroxyacetone phosphate + Ubiquinol-8  (cytoplasm)
   Genes: F596_RS0101965 and F596_RS0101970
   MetaNetX MNXR69074

91. glycerol-3-phosphate dehydrogenase (menaquinone-8), EC 1.1.99.5
   Glycerol 3-phosphate + Menaquinone 8 -> Dihydroxyacetone phosphate + Menaquinol 8  (cytoplasm)
   Genes: F596_RS0101970 and F596_RS0101965
   MetaNetX MNXR26706

92. glycerol-3-phosphate dehydrogenase (demethylmenaquinone-8), EC 1.1.99.5
   2-Demethylmenaquinone 8 + Glycerol 3-phosphate -> 2-Demethylmenaquinol 8 + Dihydroxyacetone phosphate  (cytoplasm)
   Genes: F596_RS0101965 and F596_RS0101970
   MetaNetX MNXR69075

93. glycerol 3 phosphate dehydrogenase FAD irreversible
   Flavin adenine dinucleotide oxidized + Glycerol 3-phosphate -> Dihydroxyacetone phosphate + Flavin adenine dinucleotide reduced  (cytoplasm)
   Genes: F596_RS0101970 or F596_RS0101965

94. Glycerophosphodiester phosphodiesterase (Glycerophosphoethanolamine), EC 3.1.4.46
   sn-Glycero-3-phosphoethanolamine + Water -> Ethanolamine + Glycerol 3-phosphate + proton  (cytoplasm)
   Genes: F596_RS0102375
   MetaNetX MNXR2803

95. Glycerophosphodiester phosphodiesterase (Glycerophosphoglycerol), EC 3.1.4.46
   Glycerophosphoglycerol + Water -> Glycerol 3-phosphate + Glycerol + proton  (cytoplasm)
   Genes: F596_RS0102375
   MetaNetX MNXR69183